AGORA2 Campylobacter jejuni subsp jejuni 87330: Fatty acid biosynthesis
Organism: Campylobacter jejuni subsp jejuni 87330
3 reactions and 1 gene.

- 3-Hydroxy-OPC4-CoA + Nicotinamide adenine dinucleotide ⇌ 3-Oxo-OPC4-CoA + proton + Nicotinamide adenine dinucleotide - reduced in the cytosol. 3-Hydroxy-OPC4-CoA :NAD+ Oxidoreductase, encoded by WP_002891138.1.
- 3-Hydroxy-OPC6-CoA + Nicotinamide adenine dinucleotide ⇌ 3-Oxo-OPC6-CoA + proton + Nicotinamide adenine dinucleotide - reduced in the cytosol. 3-Hydroxy-OPC6-CoA:NAD+ Oxidoreductase, encoded by WP_002891138.1.
- 3-Hydroxy-OPC8-CoA + Nicotinamide adenine dinucleotide ⇌ 3-Oxo-OPC8-CoA + proton + Nicotinamide adenine dinucleotide - reduced in the cytosol. 3-Hydroxy-OPC8-CoA:NAD+ Oxidoreductase, encoded by WP_002891138.1.